Model Exported from COBRA Toolbox (emilpaulitz/PCM): Riboflavin metabolism
Organism: an organism or community that the file does not name
16 reactions and 5 genes.

- Nicotinamide adenine dinucleotide phosphate + FADH2 + 0.447505 prot_standard → Nicotinamide adenine dinucleotide phosphate - reduced + FAD; Flavin adenine dinucleotide + H+, proton in the chloroplast. FADH2:NADP+ oxidoreductase (reversible) (EC 1.5.1.30, 1.5.1.45), no gene assigned. Added for modeling purpose. Some way of activating FAD must be present
- H2O, water + FAD; Flavin adenine dinucleotide + 3.06131e-06 prot_G00652 → Adenosine 5-monophosphate + FMN; Riboflavin-5-phosphate + 2 H+, proton in the chloroplast. FAD nucleotidohydrolase; 3.6.1.18, encoded by ATSus_1_2G41000.
- Adenosine 5-triphosphate + FMN; Riboflavin-5-phosphate + H+, proton + 0.447505 prot_standard → Diphosphate, Pyrophosphate + FAD; Flavin adenine dinucleotide in the chloroplast. FAD synthase; 2.7.7.2, no gene assigned.
- Nicotinamide adenine dinucleotide phosphate - reduced + FAD; Flavin adenine dinucleotide + H+, proton + 0.447505 prot_standard → Nicotinamide adenine dinucleotide phosphate + FADH2 in the chloroplast. FADH2:NADP+ oxidoreductase (EC 1.5.1.30, 1.5.1.45), no gene assigned. Added for modeling purpose. Some way of activating FAD must be present
- 2 Orthophosphate + Formate + H+, proton + 2,5-Diamino-6-(5-phospho-D-ribosylamino)pyrimidin-4(3H)-one + 0.0316763 prot_G01536 → 4 H2O, water + Guanosine triphosphate in the chloroplast. GTP 7,8-8,9-dihydrolase (diphosphate-forming) (reversible) (EC 3.5.4.25), encoded by ATSus_1_5G62790.
- 4 H2O, water + Guanosine triphosphate + 0.0316763 prot_G01536 → 2 Orthophosphate + Formate + H+, proton + 2,5-Diamino-6-(5-phospho-D-ribosylamino)pyrimidin-4(3H)-one in the chloroplast. GTP 7,8-8,9-dihydrolase (diphosphate-forming) (EC 3.5.4.25), encoded by ATSus_1_5G62790.
- Adenosine 5-triphosphate + H+, proton + Riboflavin + 0.447505 prot_standard → Adenosine 5-diphosphate + FMN; Riboflavin-5-phosphate in the chloroplast. riboflavin kinase; 2.7.1.26, no gene assigned.
- Nicotinamide adenine dinucleotide phosphate - reduced + H+, proton + 5-Amino-6-(5'-phosphoribosylamino)uracil + 1.67493 prot_G01001 → Nicotinamide adenine dinucleotide phosphate + 5-Amino-6-(5'-phospho-D-ribitylamino)uracil in the chloroplast. aminodioxyphosphoribosylaminopyrimidine reductase; 1.1.1.193, encoded by ATSus_1_4G28070.
- H2O, water + 5-Amino-6-(5'-phospho-D-ribitylamino)uracil + 3.51756 prot_G01128 → Orthophosphate + 2 H+, proton + 5-Amino-6-(1-D-ribitylamino)uracil in the chloroplast. 5-amino-6-(5-phospho-D-ribitylamino)uracil phosphohydrolase (EC 3.1.3.104), encoded by ATSus_1_4G18730.
- H2O, water + H+, proton + 2,5-Diamino-6-(5-phospho-D-ribosylamino)pyrimidin-4(3H)-one + 2.45614 prot_G01001 → 5-Amino-6-(5'-phosphoribosylamino)uracil + Ammonia in the chloroplast. diaminohydroxyphosphoribosylaminopyrimidine deaminase; 3.5.4.26, encoded by ATSus_1_4G28070.
- 2 H2O, water + Orthophosphate + 2 H+, proton + 6,7-Dimethyl-8-(D-ribityl)lumazine + 0.447505 prot_standard → 5-Amino-6-(1-D-ribitylamino)uracil + L-3,4-Dihydroxybutan-2-one 4-phosphate in the chloroplast. lumazine synthase; 2.5.1.78 (reversible), no gene assigned.
- 5-Amino-6-(1-D-ribitylamino)uracil + L-3,4-Dihydroxybutan-2-one 4-phosphate + 0.447505 prot_standard → 2 H2O, water + Orthophosphate + 2 H+, proton + 6,7-Dimethyl-8-(D-ribityl)lumazine in the chloroplast. lumazine synthase; 2.5.1.78, no gene assigned.
- Orthophosphate + 2 H+, proton + 5-Amino-6-(1-D-ribitylamino)uracil + 3.51756 prot_G01128 → H2O, water + 5-Amino-6-(5'-phospho-D-ribitylamino)uracil in the chloroplast. 5-amino-6-(5-phospho-D-ribitylamino)uracil phosphohydrolase (reversible) (EC 3.1.3.104), encoded by ATSus_1_4G18730.
- H+, proton + Ribulose 5-phosphate + 1.95488 prot_G01536 → Formate + L-3,4-Dihydroxybutan-2-one 4-phosphate in the chloroplast. D-ribulose 5-phosphate formate-lyase (L-3,4-dihydroxybutan-2-one 4-phosphate-forming) (EC 4.1.99.12), encoded by ATSus_1_5G62790.
- 2 6,7-Dimethyl-8-(D-ribityl)lumazine + 249.053 prot_G00627 → Riboflavin + 5-Amino-6-(1-D-ribitylamino)uracil in the chloroplast. riboflavin synthase; 2.5.1.9, encoded by ATSus_1_2G20500.
- Riboflavin [chloroplast] → Riboflavin [cytosol]. riboflavin transporter, no gene assigned. Riboflavin produced in chloroplasts and metabolized in plastid, cytosol, mitochondrion according to Sandoval et al 2008 ( 10.1074/jbc.M803416200 )